KBase model GCF_000242595.2: Glycolysis / Gluconeogenesis
Organism: Spirochaeta africana DSM 8902
18 reactions and 21 genes.
The model file names no subsystems; reactions are grouped by the subsystem or pathway that their identifiers have in BiGG, VMH, KEGG or MetaCyc, so a group may be only a fragment of its pathway.

1. D-Glyceraldehyde-3-phosphate:NAD+ oxidoreductase(phosphorylating), EC 1.2.1.12, 1.2.1.59
   NAD + Phosphate + Glyceraldehyde3-phosphate <-> NADH + H+ + 1,3-Bisphospho-D-glycerate  (cytosol)
   Genes: SPIAF_RS08065

2. ATP:3-phospho-D-glycerate 1-phosphotransferase, EC 2.7.2.3
   ATP + 3-Phosphoglycerate <-> ADP + 1,3-Bisphospho-D-glycerate  (cytosol)
   Genes: SPIAF_RS08060

3. 3-Phospho-D-glyceroyl phosphate phosphohydrolase, EC 3.6.1.7
   H2O + 1,3-Bisphospho-D-glycerate -> Phosphate + H+ + 3-Phosphoglycerate  (cytosol)
   Genes: SPIAF_RS06285

4. 2-Phospho-D-glycerate 2,3-phosphomutase, EC 5.4.2.1, 5.4.2.11, 5.4.2.12
   2-Phospho-D-glycerate <-> 3-Phosphoglycerate  (cytosol)
   Genes: SPIAF_RS02655

5. (S)-Lactate:NAD+ oxidoreductase, EC 1.1.1.27
   NAD + L-Lactate <-> NADH + Pyruvate + H+  (cytosol)
   Genes: SPIAF_RS11355

6. ATP:pyruvate 2-O-phosphotransferase, EC 2.7.1.40
   ATP + Pyruvate <-> ADP + Phosphoenolpyruvate + H+  (cytosol)
   Genes: SPIAF_RS09910

7. 2-phospho-D-glycerate hydro-lyase (phosphoenolpyruvate-forming), EC 4.2.1.11
   2-Phospho-D-glycerate <-> H2O + Phosphoenolpyruvate  (cytosol)
   Genes: SPIAF_RS03370

8. pyruvate:thiamin diphosphate acetaldehydetransferase (decarboxylating), EC 1.2.4.1, 2.2.1.6, 4.1.1.1
   Pyruvate + TPP + H+ -> CO2 + 2-Hydroxyethyl-ThPP  (cytosol)
   Genes: (SPIAF_RS08220 and SPIAF_RS08215) or (SPIAF_RS08920 and SPIAF_RS08915)

9. 2-(alpha-Hydroxyethyl)thiamine diphosphate:lipoamide, EC 1.2.4.1
   Lipoamide + 2-Hydroxyethyl-ThPP <-> TPP + S-Acetyldihydrolipoamide  (cytosol)
   Genes: SPIAF_RS08920 and SPIAF_RS08915

10. acetyl-CoA:enzyme N6-(dihydrolipoyl)lysine S-acetyltransferase, EC 2.3.1.12
   Acetyl-CoA + Dihydrolipoamide <-> CoA + S-Acetyldihydrolipoamide  (cytosol)
   Genes: SPIAF_RS08910

11. D-glyceraldehyde-3-phosphate aldose-ketose-isomerase, EC 5.3.1.1
   Glyceraldehyde3-phosphate <-> Glycerone-phosphate  (cytosol)
   Genes: SPIAF_RS08055

12. glycogen synthase (ADPGlc), EC 2.4.1.21
   ADPglucose + glycogen(n-1) <-> ADP + Glycogen  (cytosol)
   Genes: SPIAF_RS03950

13. Ethanol:NAD+ oxidoreductase, EC 1.1.1.1, 1.1.1.71
   NAD + Ethanol <-> NADH + H+ + Acetaldehyde  (cytosol)
   Genes: SPIAF_RS00655 and SPIAF_RS06520 and SPIAF_RS12145

14. Acetaldehyde:NAD+ oxidoreductase, EC 1.2.1.3, 1.2.1.5
   H2O + NAD + Acetaldehyde -> NADH + Acetate + 2 H+  (cytosol)
   Genes: SPIAF_RS12620

15. alpha-D-Glucose 6-phosphate ketol-isomerase, EC 5.1.3.15, 5.3.1.9
   D-glucose-6-phosphate <-> beta-D-Glucose 6-phosphate  (cytosol)
   Genes: SPIAF_RS00955

16. beta-D-Glucose 6-phosphate ketol-isomerase, EC 5.3.1.9
   beta-D-Glucose 6-phosphate <-> D-fructose-6-phosphate  (cytosol)
   Genes: SPIAF_RS00955

17. ATP:beta-D-glucose 6-phosphotransferase, EC 2.7.1.1, 2.7.1.2
   ATP + beta-D-Glucose <-> ADP + H+ + beta-D-Glucose 6-phosphate  (cytosol)
   Genes: SPIAF_RS06330

18. D-glucose 1-epimerase, EC 5.1.3.3
   D-Glucose <-> beta-D-Glucose  (cytosol)
   Genes: SPIAF_RS02355